A KEGG organism pathway
Organism: Mycolicibacterium smegmatis INHR2 (Prokaryotes > Bacteria > Actinomycetota > Mycolicibacterium)
The steps and any description are KEGG's general ones. This genome's genes are matched to them by orthology.

Reactions:
- Chorismate <=> Isochorismate (R01717, EC 5.4.4.2). Catalysed by isochorismate synthase: LI98_09610.
- Isochorismate => Salicylate. Isochorismate <=> Salicylate + Pyruvate (R06602, EC 4.2.99.21). Catalysed by salicylate synthetase: LI98_22390.

Other genes on the map:
- LI98_22350: enterobactin synthase subunit E [K04787; EC 6.3.2.-]
- LI98_22345: peptide synthetase [K04788]
- LI98_22325: peptide synthetase [K04789]
- LI98_22335: beta-ketoacyl synthase [K04790]
- LI98_22330: polyketide synthase [K04791]
- LI98_22320: peptide synthetase [K04792]
- LI98_22315: lysine 6-monooxygenase [K04793]

The pathway described above: Biosynthesis of siderophore group nonribosomal peptides - Mycolicibacterium smegmatis INHR2
KEGG pathway msh01053
Class: Metabolism > Metabolism of terpenoids and polyketides
